Cardiolipin Biosynthesis CL(14:0/20:0/20:0/i-24:0) (PW203288)

Organism: Homo sapiens
Category: Metabolic

Description:
Cardiolipin (CL) is an important component of the inner mitochondrial membrane where it constitutes about 20% of the total lipid composition. It is essential for the optimal function of numerous enzymes that are involved in mitochondrial energy metabolism (Wikipedia). Cardiolipin biosynthesis occurs mainly in the mitochondria, but there also exists an alternative synthesis route for CDP-diacylglycerol that takes place in the endoplasmic reticulum. This second route may supplement this pathway. All membrane-localized enzymes are coloured dark green in the image. First, dihydroxyacetone phosphate (or glycerone phosphate) from glycolysis is used by the cytosolic enzyme glycerol-3-phosphate dehydrogenase [NAD(+)] to synthesize sn-glycerol 3-phosphate. Second, the mitochondrial outer membrane enzyme glycerol-3-phosphate acyltransferase esterifies an acyl-group to the sn-1 position of sn-glycerol 3-phosphate to form 1-acyl-sn-glycerol 3-phosphate (lysophosphatidic acid or LPA). Third, the enzyme 1-acyl-sn-glycerol-3-phosphate acyltransferase converts LPA into phosphatidic acid (PA or 1,2-diacyl-sn-glycerol 3-phosphate) by esterifying an acyl-group to the sn-2 position of the glycerol backbone. PA is then transferred to the inner mitochondrial membrane to continue cardiolipin synthesis. Fourth, magnesium-dependent phosphatidate cytidylyltransferase catalyzes the conversion of PA into CDP-diacylglycerol. Fifth, CDP-diacylglycerol--glycerol-3-phosphate 3-phosphatidyltransferase synthesizes phosphatidylglycerophosphate (PGP). Sixth, phosphatidylglycerophosphatase and protein-tyrosine phosphatase dephosphorylates PGP to form phosphatidylglycerol (PG). Last, cardiolipin synthase catalyzes the synthesis of cardiolipin by transferring a phosphatidyl group from a second CDP-diacylglycerol to PG. It requires a divalent metal cation cofactor.

References:
PMID 16678169, PMID 21173190, PMID 22409430, PMID 18238778